KB18 (AGStecher/OMM12-Resource): gamma-resorcylate degradation II
Organism: Acutalibacter muris
3 reactions and 1 gene.

- H+ + NADH + Maleylacetate → NAD + 3-Oxoadipate in the cytosol. 3-oxoadipate:NAD+ oxidoreductase (EC 1.3.1.32), encoded by QQR29903_1.
- H+ + NADPH + Maleylacetate → NADP + 3-Oxoadipate in the cytosol. 3-oxoadipate:NADP+ oxidoreductase (EC 1.3.1.32), encoded by QQR29903_1.
- H+ + NADH + 5-Methylmaleylacetate → NAD + 2-Methyl-3-oxoadipate in the cytosol. maleylacetate reductase (EC 1.3.1.32), encoded by QQR29903_1.